MegaModel for ASV00516;seqs=38063;samples=113 from 1 members (ModelSEED/MicrobiomeNotebooks): Transport, extracellular
Organism: an organism or community that the file does not name
66 reactions and 30 genes.
The model file names no subsystems; reactions are grouped by the subsystem or pathway that their identifiers have in BiGG, VMH, KEGG or MetaCyc, so a group may be only a fragment of its pathway.

1. 1,2 diacylglycerol transport (extracellular to cytoplasm, n-C18:0)
   1,2-Diacyl-sn-glycerol (dioctadecanoyl, n-C18:0) [extracellular space] => 1,2-Diacyl-sn-glycerol (dioctadecanoyl, n-C18:0) [cytosol]

2. 4-Hydroxybenzoate transport via proton symport
   4-hydroxybenzoate [extracellular space] + H+ [extracellular space] <=> 4-hydroxybenzoate [cytosol] + H+ [cytosol]

3. Acetaldehyde Reversible Transport
   Acetaldehyde [extracellular space] <=> Acetaldehyde [cytosol]

4. acgam[c] transport via proton symport
   N-acetyl-D-glucosamine [extracellular space] + H+ [extracellular space] <=> N-acetyl-D-glucosamine [cytosol] + H+ [cytosol]

5. acetate transporter
   Acetate [extracellular space] <=> Acetate [cytosol]

6. L-alanyl-L-aspartate transport via ABC system
   L-alanyl-L-aspartate [extracellular space] + ATP [cytosol] + H2O [cytosol] => ADP [cytosol] + L-alanyl-L-aspartate [cytosol] + H+ [cytosol] + phosphate [cytosol]
   Genes: Candidatus_Borkfalki_ceftriaxoniphila_HDS1380.RAST.CDS.1605 or Candidatus_Borkfalki_ceftriaxoniphila_HDS1380.RAST.CDS.1603 or Candidatus_Borkfalki_ceftriaxoniphila_HDS1380.RAST.CDS.1604 or Candidatus_Borkfalki_ceftriaxoniphila_HDS1380.RAST.CDS.1601 or Candidatus_Borkfalki_ceftriaxoniphila_HDS1380.RAST.CDS.2297

7. L-alanyl-L-glutamine transport via ABC system
   L-alanyl-L-glutamine [extracellular space] + ATP [cytosol] + H2O [cytosol] => ADP [cytosol] + L-alanyl-L-glutamine [cytosol] + H+ [cytosol] + phosphate [cytosol]
   Genes: Candidatus_Borkfalki_ceftriaxoniphila_HDS1380.RAST.CDS.1605 or Candidatus_Borkfalki_ceftriaxoniphila_HDS1380.RAST.CDS.1603 or Candidatus_Borkfalki_ceftriaxoniphila_HDS1380.RAST.CDS.1604 or Candidatus_Borkfalki_ceftriaxoniphila_HDS1380.RAST.CDS.1601 or Candidatus_Borkfalki_ceftriaxoniphila_HDS1380.RAST.CDS.2297

8. L-alanyl-L-glutamate transport via ABC system
   L-alanyl-L-glutamate [extracellular space] + ATP [cytosol] + H2O [cytosol] => ADP [cytosol] + L-alanyl-L-glutamate [cytosol] + H+ [cytosol] + phosphate [cytosol]
   Genes: Candidatus_Borkfalki_ceftriaxoniphila_HDS1380.RAST.CDS.1605 or Candidatus_Borkfalki_ceftriaxoniphila_HDS1380.RAST.CDS.1603 or Candidatus_Borkfalki_ceftriaxoniphila_HDS1380.RAST.CDS.1604 or Candidatus_Borkfalki_ceftriaxoniphila_HDS1380.RAST.CDS.2297 or Candidatus_Borkfalki_ceftriaxoniphila_HDS1380.RAST.CDS.1601

9. L-alanylglycine transport via ABC system
   L-alanylglycine [extracellular space] + ATP [cytosol] + H2O [cytosol] => ADP [cytosol] + L-alanylglycine [cytosol] + H+ [cytosol] + phosphate [cytosol]
   Genes: Candidatus_Borkfalki_ceftriaxoniphila_HDS1380.RAST.CDS.1605 or Candidatus_Borkfalki_ceftriaxoniphila_HDS1380.RAST.CDS.1603 or Candidatus_Borkfalki_ceftriaxoniphila_HDS1380.RAST.CDS.1604 or Candidatus_Borkfalki_ceftriaxoniphila_HDS1380.RAST.CDS.1601 or Candidatus_Borkfalki_ceftriaxoniphila_HDS1380.RAST.CDS.2297

10. L-alanyl-L-histidine transport via ABC system
   L-alanyl-L-histidine [extracellular space] + ATP [cytosol] + H2O [cytosol] => ADP [cytosol] + L-alanyl-L-histidine [cytosol] + H+ [cytosol] + phosphate [cytosol]
   Genes: Candidatus_Borkfalki_ceftriaxoniphila_HDS1380.RAST.CDS.1605 or Candidatus_Borkfalki_ceftriaxoniphila_HDS1380.RAST.CDS.1603 or Candidatus_Borkfalki_ceftriaxoniphila_HDS1380.RAST.CDS.1604 or Candidatus_Borkfalki_ceftriaxoniphila_HDS1380.RAST.CDS.2297 or Candidatus_Borkfalki_ceftriaxoniphila_HDS1380.RAST.CDS.1601

11. L-alanyl-L-leucine transport via ABC system
   L-alanyl-L-leucine [extracellular space] + ATP [cytosol] + H2O [cytosol] => ADP [cytosol] + L-alanyl-L-leucine [cytosol] + H+ [cytosol] + phosphate [cytosol]
   Genes: Candidatus_Borkfalki_ceftriaxoniphila_HDS1380.RAST.CDS.1605 or Candidatus_Borkfalki_ceftriaxoniphila_HDS1380.RAST.CDS.1603 or Candidatus_Borkfalki_ceftriaxoniphila_HDS1380.RAST.CDS.1604 or Candidatus_Borkfalki_ceftriaxoniphila_HDS1380.RAST.CDS.1601 or Candidatus_Borkfalki_ceftriaxoniphila_HDS1380.RAST.CDS.2297

12. L-alanyl-L-threonine transport via ABC system
   L-alanyl-L-threonine [extracellular space] + ATP [cytosol] + H2O [cytosol] => ADP [cytosol] + L-alanyl-L-threonine [cytosol] + H+ [cytosol] + phosphate [cytosol]
   Genes: Candidatus_Borkfalki_ceftriaxoniphila_HDS1380.RAST.CDS.1605 or Candidatus_Borkfalki_ceftriaxoniphila_HDS1380.RAST.CDS.1603 or Candidatus_Borkfalki_ceftriaxoniphila_HDS1380.RAST.CDS.1604 or Candidatus_Borkfalki_ceftriaxoniphila_HDS1380.RAST.CDS.2297 or Candidatus_Borkfalki_ceftriaxoniphila_HDS1380.RAST.CDS.1601

13. L-Alanine Reversible Transport via Proton Symport
   L-alanine [extracellular space] + H+ [extracellular space] <=> L-alanine [cytosol] + H+ [cytosol]

14. Biotin transport via ABC system
   Biotin [extracellular space] + ATP [cytosol] + H2O [cytosol] => Biotin [cytosol] + ADP [cytosol] + H+ [cytosol] + phosphate [cytosol]
   Genes: Candidatus_Borkfalki_ceftriaxoniphila_HDS1380.RAST.CDS.2160

15. Calcium transport via proton antiport, irreversible
   calcium(2+) [extracellular space] + H+ [cytosol] => calcium(2+) [cytosol] + H+ [extracellular space]

16. Cob(1)alamin transport via ABC system, EC 3.6.3.33
   Cob(I)alamin [extracellular space] + ATP [cytosol] + H2O [cytosol] => Cob(I)alamin [cytosol] + ADP [cytosol] + H+ [cytosol] + phosphate [cytosol]
   Genes: Candidatus_Borkfalki_ceftriaxoniphila_HDS1380.RAST.CDS.566 and unknown gene and Candidatus_Borkfalki_ceftriaxoniphila_HDS1380.RAST.CDS.568 and Candidatus_Borkfalki_ceftriaxoniphila_HDS1380.RAST.CDS.567

17. L-cysteinylglycine transport via ABC system
   L-cysteinylglycine [extracellular space] + ATP [cytosol] + H2O [cytosol] => ADP [cytosol] + L-cysteinylglycine [cytosol] + H+ [cytosol] + phosphate [cytosol]
   Genes: Candidatus_Borkfalki_ceftriaxoniphila_HDS1380.RAST.CDS.1605 or Candidatus_Borkfalki_ceftriaxoniphila_HDS1380.RAST.CDS.1603 or Candidatus_Borkfalki_ceftriaxoniphila_HDS1380.RAST.CDS.1604 or Candidatus_Borkfalki_ceftriaxoniphila_HDS1380.RAST.CDS.2297 or Candidatus_Borkfalki_ceftriaxoniphila_HDS1380.RAST.CDS.1601

18. CO2 Transporter via Diffusion
   CO2 [extracellular space] <=> CO2 [cytosol]

19. L-cysteine reversible transport via proton symport
   L-cysteine [extracellular space] + H+ [extracellular space] <=> L-cysteine [cytosol] + H+ [cytosol]

20. M-diaminopimelic acid ABC transport
   meso-2,6-Diaminoheptanedioate [extracellular space] + ATP [cytosol] + H2O [cytosol] => meso-2,6-Diaminoheptanedioate [cytosol] + ADP [cytosol] + H+ [cytosol] + phosphate [cytosol]

21. Deoxyribose transport via ABC system
   2-deoxy-D-ribose [extracellular space] + ATP [cytosol] + H2O [cytosol] => ADP [cytosol] + 2-deoxy-D-ribose [cytosol] + H+ [cytosol] + phosphate [cytosol]
   Genes: Candidatus_Borkfalki_ceftriaxoniphila_HDS1380.RAST.CDS.2252 and Candidatus_Borkfalki_ceftriaxoniphila_HDS1380.RAST.CDS.2253 and unknown genes

22. ethanol reversible transport via proton symport
   Ethanol [extracellular space] + H+ [extracellular space] <=> Ethanol [cytosol] + H+ [cytosol]

23. formate transport via diffusion
   Formate [extracellular space] <=> Formate [cytosol]

24. L-fucose transport via proton symport (2 per proton)
   2 L-fucose [extracellular space] + H+ [extracellular space] <=> 2 L-fucose [cytosol] + H+ [cytosol]

25. L-glutamine reversible transport via proton symport
   L-glutamine [extracellular space] + H+ [extracellular space] <=> L-glutamine [cytosol] + H+ [cytosol]

26. Glycyl-L-asparagine transport via ABC system
   ATP [cytosol] + Glycyl-L-asparagine [extracellular space] + H2O [cytosol] => ADP [cytosol] + Glycyl-L-asparagine [cytosol] + H+ [cytosol] + phosphate [cytosol]
   Genes: Candidatus_Borkfalki_ceftriaxoniphila_HDS1380.RAST.CDS.1605 or Candidatus_Borkfalki_ceftriaxoniphila_HDS1380.RAST.CDS.1603 or Candidatus_Borkfalki_ceftriaxoniphila_HDS1380.RAST.CDS.1604 or Candidatus_Borkfalki_ceftriaxoniphila_HDS1380.RAST.CDS.1601 or Candidatus_Borkfalki_ceftriaxoniphila_HDS1380.RAST.CDS.2297

27. Glycyl-L-aspartate transport via ABC system
   ATP [cytosol] + Glycyl-L-aspartate [extracellular space] + H2O [cytosol] => ADP [cytosol] + Glycyl-L-aspartate [cytosol] + H+ [cytosol] + phosphate [cytosol]
   Genes: Candidatus_Borkfalki_ceftriaxoniphila_HDS1380.RAST.CDS.1605 or Candidatus_Borkfalki_ceftriaxoniphila_HDS1380.RAST.CDS.1603 or Candidatus_Borkfalki_ceftriaxoniphila_HDS1380.RAST.CDS.1604 or Candidatus_Borkfalki_ceftriaxoniphila_HDS1380.RAST.CDS.2297 or Candidatus_Borkfalki_ceftriaxoniphila_HDS1380.RAST.CDS.1601

28. Glycyl-L-glutamine transport via ABC system
   ATP [cytosol] + Glycyl-L-glutamine [extracellular space] + H2O [cytosol] => ADP [cytosol] + Glycyl-L-glutamine [cytosol] + H+ [cytosol] + phosphate [cytosol]
   Genes: Candidatus_Borkfalki_ceftriaxoniphila_HDS1380.RAST.CDS.1605 or Candidatus_Borkfalki_ceftriaxoniphila_HDS1380.RAST.CDS.1603 or Candidatus_Borkfalki_ceftriaxoniphila_HDS1380.RAST.CDS.1604 or Candidatus_Borkfalki_ceftriaxoniphila_HDS1380.RAST.CDS.1601 or Candidatus_Borkfalki_ceftriaxoniphila_HDS1380.RAST.CDS.2297

29. Glycyl-L-glutamate transport via ABC system
   ATP [cytosol] + Glycyl-L-glutamate [extracellular space] + H2O [cytosol] => ADP [cytosol] + Glycyl-L-glutamate [cytosol] + H+ [cytosol] + phosphate [cytosol]
   Genes: Candidatus_Borkfalki_ceftriaxoniphila_HDS1380.RAST.CDS.1605 or Candidatus_Borkfalki_ceftriaxoniphila_HDS1380.RAST.CDS.1603 or Candidatus_Borkfalki_ceftriaxoniphila_HDS1380.RAST.CDS.1604 or Candidatus_Borkfalki_ceftriaxoniphila_HDS1380.RAST.CDS.1601 or Candidatus_Borkfalki_ceftriaxoniphila_HDS1380.RAST.CDS.2297

30. Transport of Glycylleucine by the Apical Pept1 Amino Acid Transporters
   Glycylleucine [extracellular space] + H+ [extracellular space] => Glycylleucine [cytosol] + H+ [cytosol]
   Genes: Candidatus_Borkfalki_ceftriaxoniphila_HDS1380.RAST.CDS.1605 or Candidatus_Borkfalki_ceftriaxoniphila_HDS1380.RAST.CDS.1603 or Candidatus_Borkfalki_ceftriaxoniphila_HDS1380.RAST.CDS.1604 or Candidatus_Borkfalki_ceftriaxoniphila_HDS1380.RAST.CDS.2297 or Candidatus_Borkfalki_ceftriaxoniphila_HDS1380.RAST.CDS.1601

31. Hydrolysis of Glycylleucine, EC 3.4.11.2
   Glycylleucine + H2O <=> Glycine + L-leucine  (cytosol)
   Genes: Candidatus_Borkfalki_ceftriaxoniphila_HDS1380.RAST.CDS.508 or Candidatus_Borkfalki_ceftriaxoniphila_HDS1380.RAST.CDS.2117

32. Hydrolysis of Prolylglycine, EC 3.4.13.18
   Glycylproline + H2O <=> L-proline + Glycine  (cytosol)
   Genes: Candidatus_Borkfalki_ceftriaxoniphila_HDS1380.RAST.CDS.508 or Candidatus_Borkfalki_ceftriaxoniphila_HDS1380.RAST.CDS.2117

33. proline transporter
   Sodium [extracellular space] + L-proline [extracellular space] <=> Sodium [cytosol] + L-proline [cytosol]
   Genes: Candidatus_Borkfalki_ceftriaxoniphila_HDS1380.RAST.CDS.1051

34. Glycyl-L-methionine transport via ABC system
   ATP [cytosol] + Glycyl-L-methionine [extracellular space] + H2O [cytosol] => ADP [cytosol] + Glycyl-L-methionine [cytosol] + H+ [cytosol] + phosphate [cytosol]
   Genes: Candidatus_Borkfalki_ceftriaxoniphila_HDS1380.RAST.CDS.1605 or Candidatus_Borkfalki_ceftriaxoniphila_HDS1380.RAST.CDS.1603 or Candidatus_Borkfalki_ceftriaxoniphila_HDS1380.RAST.CDS.1604 or Candidatus_Borkfalki_ceftriaxoniphila_HDS1380.RAST.CDS.1601 or Candidatus_Borkfalki_ceftriaxoniphila_HDS1380.RAST.CDS.2297

35. Glycyl-L-phenylalanine transport via ABC system
   ATP [cytosol] + Glycylphenylalanine [extracellular space] + H2O [cytosol] => ADP [cytosol] + Glycylphenylalanine [cytosol] + H+ [cytosol] + phosphate [cytosol]
   Genes: Candidatus_Borkfalki_ceftriaxoniphila_HDS1380.RAST.CDS.1605 or Candidatus_Borkfalki_ceftriaxoniphila_HDS1380.RAST.CDS.1603 or Candidatus_Borkfalki_ceftriaxoniphila_HDS1380.RAST.CDS.1604 or Candidatus_Borkfalki_ceftriaxoniphila_HDS1380.RAST.CDS.2297 or Candidatus_Borkfalki_ceftriaxoniphila_HDS1380.RAST.CDS.1601

36. Glycyl-L-proline transport via ABC system
   ATP [cytosol] + Glycylproline [extracellular space] + H2O [cytosol] => ADP [cytosol] + Glycylproline [cytosol] + H+ [cytosol] + phosphate [cytosol]
   Genes: Candidatus_Borkfalki_ceftriaxoniphila_HDS1380.RAST.CDS.1605 or Candidatus_Borkfalki_ceftriaxoniphila_HDS1380.RAST.CDS.1603 or Candidatus_Borkfalki_ceftriaxoniphila_HDS1380.RAST.CDS.1604 or Candidatus_Borkfalki_ceftriaxoniphila_HDS1380.RAST.CDS.2297 or Candidatus_Borkfalki_ceftriaxoniphila_HDS1380.RAST.CDS.1601

37. oxidized glutathione irreversible uniport
   Oxidized glutathione [extracellular space] => Oxidized glutathione [cytosol]

38. H2O Transport via Diffusion
   H2O [extracellular space] <=> H2O [cytosol]

39. h2s transport (diffusion)
   Hydrogen sulfide [extracellular space] <=> Hydrogen sulfide [cytosol]

40. Mercury (Hg+2) ABC transporter
   Hg2+ [cytosol] + ATP [cytosol] + H2O [cytosol] => ADP [cytosol] + H+ [cytosol] + Hg2+ [extracellular space] + phosphate [cytosol]
   Genes: Candidatus_Borkfalki_ceftriaxoniphila_HDS1380.RAST.CDS.89 or Candidatus_Borkfalki_ceftriaxoniphila_HDS1380.RAST.CDS.1632 or Candidatus_Borkfalki_ceftriaxoniphila_HDS1380.RAST.CDS.1174 or Candidatus_Borkfalki_ceftriaxoniphila_HDS1380.RAST.CDS.1683

41. Hypoxanthine Transport
   Hypoxanthine [extracellular space] <=> Hypoxanthine [cytosol]
   Genes: Candidatus_Borkfalki_ceftriaxoniphila_HDS1380.RAST.CDS.1633

42. L-Lactate Reversible Transport via Proton Symport
   H+ [extracellular space] + L-lactate [extracellular space] <=> H+ [cytosol] + L-lactate [cytosol]

43. L-methionyl-L-alanine transport via ABC system
   ATP [cytosol] + H2O [cytosol] + L-methionyl-L-alanine [extracellular space] => ADP [cytosol] + H+ [cytosol] + L-methionyl-L-alanine [cytosol] + phosphate [cytosol]
   Genes: Candidatus_Borkfalki_ceftriaxoniphila_HDS1380.RAST.CDS.1605 or Candidatus_Borkfalki_ceftriaxoniphila_HDS1380.RAST.CDS.1603 or Candidatus_Borkfalki_ceftriaxoniphila_HDS1380.RAST.CDS.1604 or Candidatus_Borkfalki_ceftriaxoniphila_HDS1380.RAST.CDS.1601 or Candidatus_Borkfalki_ceftriaxoniphila_HDS1380.RAST.CDS.2297

44. Menaquinone secretion (menaquinone 7)
   Menaquinone 7 [extracellular space] => Menaquinone 7 [cytosol]

45. Sodium Proton Antiporter (H:Na Is 1:1)
   Sodium [cytosol] + H+ [extracellular space] <=> H+ [cytosol] + Sodium [extracellular space]
   Genes: Candidatus_Borkfalki_ceftriaxoniphila_HDS1380.RAST.CDS.1394 or (unknown gene and Candidatus_Borkfalki_ceftriaxoniphila_HDS1380.RAST.CDS.1394)

46. Transport of Ammonium ion, EC 3.2.1.18
   Ammonium [extracellular space] <=> Ammonium [cytosol]

47. nitrite transport in via proton symport, irreversible
   H+ [extracellular space] + Nitrite [extracellular space] => Nitrite [cytosol] + H+ [cytosol]

48. O2 transport in via diffusion
   O2 [extracellular space] => O2 [cytosol]

49. Lead (Pb+2) ABC transporter
   Lead [cytosol] + ATP [cytosol] + H2O [cytosol] => ADP [cytosol] + H+ [cytosol] + Lead [extracellular space] + phosphate [cytosol]
   Genes: Candidatus_Borkfalki_ceftriaxoniphila_HDS1380.RAST.CDS.1632 or Candidatus_Borkfalki_ceftriaxoniphila_HDS1380.RAST.CDS.1174 or Candidatus_Borkfalki_ceftriaxoniphila_HDS1380.RAST.CDS.1683 or Candidatus_Borkfalki_ceftriaxoniphila_HDS1380.RAST.CDS.89

50. PIt7ir
   3 Sodium [extracellular space] + phosphate [extracellular space] => 3 Sodium [cytosol] + phosphate [cytosol]
   Genes: Candidatus_Borkfalki_ceftriaxoniphila_HDS1380.RAST.CDS.929 or Candidatus_Borkfalki_ceftriaxoniphila_HDS1380.RAST.CDS.379

51. Pantothenate transport via ECF transporter
   ATP [cytosol] + H2O [cytosol] + (R)-Pantothenate [extracellular space] => ADP [cytosol] + H+ [cytosol] + phosphate [cytosol] + (R)-Pantothenate [cytosol]

52. Propionate transport via proton symport reversible
   H+ [cytosol] + Propionate [cytosol] <=> H+ [extracellular space] + Propionate [extracellular space]

53. D-ribose transport out via ABC system
   ATP [cytosol] + H2O [cytosol] + D-ribose [cytosol] => ADP [cytosol] + H+ [cytosol] + phosphate [cytosol] + D-ribose [extracellular space]
   Genes: unknown genes and Candidatus_Borkfalki_ceftriaxoniphila_HDS1380.RAST.CDS.2252 and Candidatus_Borkfalki_ceftriaxoniphila_HDS1380.RAST.CDS.2253

54. riboflavin transport in via proton symport reversible
   H+ [extracellular space] + Riboflavin [extracellular space] <=> H+ [cytosol] + Riboflavin [cytosol]
   Genes: Candidatus_Borkfalki_ceftriaxoniphila_HDS1380.RAST.CDS.1216

55. L-rhamnose transport via proton symport
   H+ [extracellular space] + L-Rhamnose [extracellular space] <=> H+ [cytosol] + L-Rhamnose [cytosol]

56. Siroheme transport via ABC system
   ATP [cytosol] + H2O [cytosol] + Siroheme [extracellular space] => Siroheme [cytosol] + ADP [cytosol] + H+ [cytosol] + phosphate [cytosol]

57. stachyose transport via ABC system (import)
   ATP [cytosol] + H2O [cytosol] + Stachyose [extracellular space] => ADP [cytosol] + H+ [cytosol] + phosphate [cytosol] + Stachyose [cytosol]

58. succinate transport via proton symport
   H+ [extracellular space] + Succinate [extracellular space] <=> H+ [cytosol] + Succinate [cytosol]

59. sucrose transport in via proton symport
   H+ [extracellular space] + Sucrose [extracellular space] => H+ [cytosol] + Sucrose [cytosol]

60. Thiamine Transport in via Proton Antiport
   H+ [cytosol] + Thiamin [extracellular space] <=> Thiamin [cytosol] + H+ [extracellular space]

61. uracil transport in via proton symport reversible
   H+ [extracellular space] + uracil [extracellular space] <=> H+ [cytosol] + uracil [cytosol]
   Genes: Candidatus_Borkfalki_ceftriaxoniphila_HDS1380.RAST.CDS.2357

62. D-Xylose Reversible Transport
   aldehydo-D-xylose [extracellular space] <=> aldehydo-D-xylose [cytosol]
   Genes: Candidatus_Borkfalki_ceftriaxoniphila_HDS1380.RAST.CDS.800

63. Major Facilitator(MFS) TCDB:2.A.1.14.6
   Chloride [extracellular space] <=> Chloride [cytosol]

64. H+/K+ Gastric/Non-Gastric P-ATPase And ABC ATPase, EC 3.6.3.10, 3.6.3.12
   ATP [cytosol] + H2O [cytosol] + potassium [extracellular space] => potassium [cytosol] + ADP [cytosol] + H+ [extracellular space] + phosphate [cytosol]
   Genes: Candidatus_Borkfalki_ceftriaxoniphila_HDS1380.RAST.CDS.2291 or Candidatus_Borkfalki_ceftriaxoniphila_HDS1380.RAST.CDS.2290 or Candidatus_Borkfalki_ceftriaxoniphila_HDS1380.RAST.CDS.2292

65. potassium transport via uniport reversible (facilitated diffusion)
   potassium [extracellular space] <=> potassium [cytosol]

66. potassium proton antiporter irreversible
   H+ [extracellular space] + potassium [cytosol] => H+ [cytosol] + potassium [extracellular space]
   Genes: Candidatus_Borkfalki_ceftriaxoniphila_HDS1380.RAST.CDS.308 or Candidatus_Borkfalki_ceftriaxoniphila_HDS1380.RAST.CDS.309

Genes: Candidatus_Borkfalki_ceftriaxoniphila_HDS1380.RAST.CDS.1605, Candidatus_Borkfalki_ceftriaxoniphila_HDS1380.RAST.CDS.1603, Candidatus_Borkfalki_ceftriaxoniphila_HDS1380.RAST.CDS.1604, Candidatus_Borkfalki_ceftriaxoniphila_HDS1380.RAST.CDS.1601, Candidatus_Borkfalki_ceftriaxoniphila_HDS1380.RAST.CDS.2297, Candidatus_Borkfalki_ceftriaxoniphila_HDS1380.RAST.CDS.2160, Candidatus_Borkfalki_ceftriaxoniphila_HDS1380.RAST.CDS.566, Candidatus_Borkfalki_ceftriaxoniphila_HDS1380.RAST.CDS.568, Candidatus_Borkfalki_ceftriaxoniphila_HDS1380.RAST.CDS.567, Candidatus_Borkfalki_ceftriaxoniphila_HDS1380.RAST.CDS.2252, Candidatus_Borkfalki_ceftriaxoniphila_HDS1380.RAST.CDS.2253, Candidatus_Borkfalki_ceftriaxoniphila_HDS1380.RAST.CDS.508, Candidatus_Borkfalki_ceftriaxoniphila_HDS1380.RAST.CDS.2117, Candidatus_Borkfalki_ceftriaxoniphila_HDS1380.RAST.CDS.89, Candidatus_Borkfalki_ceftriaxoniphila_HDS1380.RAST.CDS.1632, Candidatus_Borkfalki_ceftriaxoniphila_HDS1380.RAST.CDS.1174, Candidatus_Borkfalki_ceftriaxoniphila_HDS1380.RAST.CDS.1683, Candidatus_Borkfalki_ceftriaxoniphila_HDS1380.RAST.CDS.2291, Candidatus_Borkfalki_ceftriaxoniphila_HDS1380.RAST.CDS.2290, Candidatus_Borkfalki_ceftriaxoniphila_HDS1380.RAST.CDS.2292, Candidatus_Borkfalki_ceftriaxoniphila_HDS1380.RAST.CDS.1633, Candidatus_Borkfalki_ceftriaxoniphila_HDS1380.RAST.CDS.308, Candidatus_Borkfalki_ceftriaxoniphila_HDS1380.RAST.CDS.309, Candidatus_Borkfalki_ceftriaxoniphila_HDS1380.RAST.CDS.1394, Candidatus_Borkfalki_ceftriaxoniphila_HDS1380.RAST.CDS.929, Candidatus_Borkfalki_ceftriaxoniphila_HDS1380.RAST.CDS.379, Candidatus_Borkfalki_ceftriaxoniphila_HDS1380.RAST.CDS.1051, Candidatus_Borkfalki_ceftriaxoniphila_HDS1380.RAST.CDS.1216, Candidatus_Borkfalki_ceftriaxoniphila_HDS1380.RAST.CDS.2357, Candidatus_Borkfalki_ceftriaxoniphila_HDS1380.RAST.CDS.800